inosine-5'-phosphate biosynthesis II in Stanieria cyanosphaera
Subsystem of Stanieria-Cyanosphaera (paromita98/RECONSTRUCTION-OF-GENOME-SCALE-METABOLIC-MODEL), a genome-scale metabolic model of Stanieria cyanosphaera. It holds 5 reactions and 3 genes.

1. N6-(1,2-dicarboxyethyl)AMP AMP-lyase (fumarate-forming), EC 4.3.2.2
   Adenylosuccinate <=> AMP + Fumarate  (cytosol)
   Genes: NC_019748_1_327183_325891

2. 1-(5'-Phosphoribosyl)-5-amino-4-(N-succinocarboxamide)-imidazole AMP-lyase, EC 4.3.2.2
   SAICAR <=> H+ + Fumarate + AICAR  (cytosol)
   Genes: NC_019748_1_327183_325891

3. 10-Formyltetrahydrofolate:5'-phosphoribosyl-5-amino-4-imidazolecarboxamide formyltransferase, EC 2.1.2.3
   10-Formyltetrahydrofolate + AICAR <=> Tetrahydrofolate + FAICAR  (cytosol)
   Genes: NC_019748_1_2856795_2858330

4. IMP 1,2-hydrolase (decyclizing), EC 3.5.4.10
   H2O + IMP <=> FAICAR  (cytosol)
   Genes: NC_019748_1_2856795_2858330

5. 1-(5-Phosphoribosyl)-5-amino-4-carboxyimidazole:L-aspartate ligase (ADP-forming), EC 6.3.2.6
   ATP + L-Aspartate + 5'-Phosphoribosyl-4-carboxy-5-aminoimidazole => Phosphate + H+ + ADP + SAICAR  (cytosol)
   Genes: NC_019748_1_4237924_4237214

Genes: NC_019748_1_327183_325891, NC_019748_1_2856795_2858330, NC_019748_1_4237924_4237214